One subsystem of AGORA2 Salmonella enterica subsp enterica serovar Newport str CVM 4176, a genome-scale metabolic model of Salmonella enterica subsp enterica serovar Newport str CVM 4176, version 2.01: 131 reactions and 10 genes.

1. 2-methylpropionyl-ACPmalonyl-[acyl-carrier-protein] C-acyltransferase (decarboxylating), EC 2.3.1.41
   2-methylpropionyl-ACP,isobutyryl-ACP + proton + Malonyl-[acyl-carrier protein] → 4-methyl-3-oxo-pentanoyl-ACP + acyl carrier protein + Carbon dioxide  (cytosol)
   Genes: SEEN176_RS39520 and SEEN176_RS39500

2. 4-methyl-3-oxo-pentanoyl-ACPNADP+ oxidoreductase, EC 1.1.1.100
   4-methyl-3-oxo-pentanoyl-ACP + proton + Nicotinamide adenine dinucleotide phosphate - reduced ⇌ 4-methyl-3-hydroxy-pentanoyl-ACP + Nicotinamide adenine dinucleotide phosphate  (cytosol)
   Genes: SEEN176_RS39510

3. 3-methylbutanoyl-ACPmalonyl-[acyl-carrier-protein] C-acyltransferase (decarboxylating), EC 2.3.1.41
   3-methylbutanoyl-ACP,isovaleryl-ACP + proton + Malonyl-[acyl-carrier protein] → 5-methyl-3-oxo-hexanoyl-ACP + acyl carrier protein + Carbon dioxide  (cytosol)
   Genes: SEEN176_RS39520 and SEEN176_RS39500

4. 5-methyl-3-oxo-hexanoyl-ACPNADP+ oxidoreductase, EC 1.1.1.100
   5-methyl-3-oxo-hexanoyl-ACP + proton + Nicotinamide adenine dinucleotide phosphate - reduced ⇌ 5-methyl-3-hydroxy-hexanoyl-ACP + Nicotinamide adenine dinucleotide phosphate  (cytosol)
   Genes: SEEN176_RS39510

5. 5-methyl-3-hydroxy-hexanoyl-ACP hydro-lyase, EC 4.2.1.59
   5-methyl-3-hydroxy-hexanoyl-ACP → 5-methyl-trans-hex-2-enoyl-ACP + Water  (cytosol)

6. 5-methyl-trans-hex-2-enoyl-ACPNAD+ oxidoreductase (A-specific), EC 1.3.1.9
   5-methyl-trans-hex-2-enoyl-ACP + proton + Nicotinamide adenine dinucleotide - reduced → 5-methyl-hexanoyl-ACP + Nicotinamide adenine dinucleotide  (cytosol)
   Genes: SEEN176_RS30650

7. 5-methyl-hexanoyl-ACPmalonyl-[acyl-carrier-protein] C-acyltransferase (decarboxylating), EC 2.3.1.41
   5-methyl-hexanoyl-ACP + proton + Malonyl-[acyl-carrier protein] → 7-methyl-3-oxo-octanoyl-ACP + acyl carrier protein + Carbon dioxide  (cytosol)
   Genes: SEEN176_RS39500 and SEEN176_RS39520

8. 7-methyl-3-oxo-octanoyl-ACPNADP+ oxidoreductase, EC 1.1.1.100
   7-methyl-3-oxo-octanoyl-ACP + proton + Nicotinamide adenine dinucleotide phosphate - reduced ⇌ 7-methyl-3-hydroxy-octanoyl-ACP + Nicotinamide adenine dinucleotide phosphate  (cytosol)
   Genes: SEEN176_RS39510

9. 7-methyl-3-hydroxy-octanoyl-ACP hydro-lyase, EC 4.2.1.59
   7-methyl-3-hydroxy-octanoyl-ACP → 7-methyl-trans-oct-2-enoyl-ACP + Water  (cytosol)

10. 7-methyl-trans-oct-2-enoyl-ACPNAD+ oxidoreductase (A-specific), EC 1.3.1.9
   7-methyl-trans-oct-2-enoyl-ACP + proton + Nicotinamide adenine dinucleotide - reduced → 7-methyl-octanoyl-ACP + Nicotinamide adenine dinucleotide  (cytosol)
   Genes: SEEN176_RS30650

11. 7-methyl-octanoyl-ACPmalonyl-[acyl-carrier-protein] C-acyltransferase (decarboxylating), EC 2.3.1.41
   7-methyl-octanoyl-ACP + proton + Malonyl-[acyl-carrier protein] → 9-methyl-3-oxo-decanoyl-ACP + acyl carrier protein + Carbon dioxide  (cytosol)
   Genes: SEEN176_RS39500 and SEEN176_RS39520

12. 9-methyl-3-oxo-decanoyl-ACPNADP+ oxidoreductase, EC 1.1.1.100
   9-methyl-3-oxo-decanoyl-ACP + proton + Nicotinamide adenine dinucleotide phosphate - reduced ⇌ 9-methyl-3-hydroxy-decanoyl-ACP + Nicotinamide adenine dinucleotide phosphate  (cytosol)
   Genes: SEEN176_RS39510

13. 9-methyl-3-hydroxy-decanoyl-ACP hydro-lyase, EC 4.2.1.59
   9-methyl-3-hydroxy-decanoyl-ACP → 9-methyl-trans-dec-2-enoyl-ACP + Water  (cytosol)

14. 9-methyl-trans-dec-2-enoyl-ACPNAD+ oxidoreductase (A-specific), EC 1.3.1.9
   9-methyl-trans-dec-2-enoyl-ACP + proton + Nicotinamide adenine dinucleotide - reduced → 9-methyl-decanoyl-ACP + Nicotinamide adenine dinucleotide  (cytosol)
   Genes: SEEN176_RS30650

15. 9-methyl-decanoyl-ACPmalonyl-[acyl-carrier-protein] C-acyltransferase (decarboxylating), EC 2.3.1.41
   9-methyl-decanoyl-ACP + proton + Malonyl-[acyl-carrier protein] → 11-methyl-3-oxo-dodecanoyl-ACP + acyl carrier protein + Carbon dioxide  (cytosol)
   Genes: SEEN176_RS39500 and SEEN176_RS39520

16. 11-methyl-3-oxo-dodecanoyl-ACPNADP+ oxidoreductase, EC 1.1.1.100
   11-methyl-3-oxo-dodecanoyl-ACP + proton + Nicotinamide adenine dinucleotide phosphate - reduced ⇌ 11-methyl-3-hydroxy-dodecanoyl-ACP + Nicotinamide adenine dinucleotide phosphate  (cytosol)
   Genes: SEEN176_RS39510

17. 11-methyl-3-hydroxy-dodecanoyl-ACP hydro-lyase, EC 4.2.1.59
   11-methyl-3-hydroxy-dodecanoyl-ACP → 11-methyl-trans-dodec-2-enoyl-ACP + Water  (cytosol)

18. 11-methyl-trans-dodec-2-enoyl-ACPNAD+ oxidoreductase (A-specific), EC 1.3.1.9
   11-methyl-trans-dodec-2-enoyl-ACP + proton + Nicotinamide adenine dinucleotide - reduced → 11-methyl-dodecanoyl-ACP + Nicotinamide adenine dinucleotide  (cytosol)
   Genes: SEEN176_RS30650

19. 11-methyl-dodecanoyl-ACPmalonyl-[acyl-carrier-protein] C-acyltransferase (decarboxylating), EC 2.3.1.41
   11-methyl-dodecanoyl-ACP + proton + Malonyl-[acyl-carrier protein] → 13-methyl-3-oxo-tetra-decanoyl-ACP + acyl carrier protein + Carbon dioxide  (cytosol)
   Genes: SEEN176_RS39500 and SEEN176_RS39520

20. 13-methyl-3-oxo-tetra-decanoyl-ACPNADP+ oxidoreductase, EC 1.1.1.100
   13-methyl-3-oxo-tetra-decanoyl-ACP + proton + Nicotinamide adenine dinucleotide phosphate - reduced ⇌ 13-methyl-3-hydroxy-tetra-decanoyl-ACP + Nicotinamide adenine dinucleotide phosphate  (cytosol)
   Genes: SEEN176_RS39510

21. 13-methyl-3-hydroxy-tetra-decanoyl-ACP hydro-lyase, EC 4.2.1.59
   13-methyl-3-hydroxy-tetra-decanoyl-ACP → 13-methyl-trans-tetra-dec-2-enoyl-ACP + Water  (cytosol)

22. 13-methyl-trans-tetra-dec-2-enoyl-ACPNAD+ oxidoreductase (A-specific), EC 1.3.1.9
   13-methyl-trans-tetra-dec-2-enoyl-ACP + proton + Nicotinamide adenine dinucleotide - reduced → 13-methyl-tetra-decanoyl-ACP + Nicotinamide adenine dinucleotide  (cytosol)
   Genes: SEEN176_RS30650

23. 13-methyl-tetra-decanoyl-ACPmalonyl-[acyl-carrier-protein] C-acyltransferase (decarboxylating), EC 2.3.1.41
   13-methyl-tetra-decanoyl-ACP + proton + Malonyl-[acyl-carrier protein] → 15-methyl-3-oxo-hexa-decanoyl-ACP + acyl carrier protein + Carbon dioxide  (cytosol)
   Genes: SEEN176_RS39520 and SEEN176_RS39500

24. 15-methyl-3-oxo-hexa-decanoyl-ACPNADP+ oxidoreductase, EC 1.1.1.100
   15-methyl-3-oxo-hexa-decanoyl-ACP + proton + Nicotinamide adenine dinucleotide phosphate - reduced ⇌ 15-methyl-3-hydroxy-hexa-decanoyl-ACP + Nicotinamide adenine dinucleotide phosphate  (cytosol)
   Genes: SEEN176_RS39510

25. 15-methyl-3-hydroxy-hexa-decanoyl-ACP hydro-lyase, EC 4.2.1.59
   15-methyl-3-hydroxy-hexa-decanoyl-ACP → 15-methyl-trans-hexa-dec-2-enoyl-ACP + Water  (cytosol)

26. 15-methyl-trans-hexa-dec-2-enoyl-ACPNAD+ oxidoreductase (A-specific), EC 1.3.1.9
   15-methyl-trans-hexa-dec-2-enoyl-ACP + proton + Nicotinamide adenine dinucleotide - reduced → 15-methyl-hexa-decanoyl-ACP + Nicotinamide adenine dinucleotide  (cytosol)
   Genes: SEEN176_RS30650

27. 4-methyl-3-oxo-hexanoyl-ACPmalonyl-[acyl-carrier-protein] C-acyltransferase (decarboxylating), EC 2.3.1.41
   2-methylbutanoyl-ACP,2-methylbutyryl-ACP + proton + Malonyl-[acyl-carrier protein] → 4-methyl-3-oxo-hexanoyl-ACP + acyl carrier protein + Carbon dioxide  (cytosol)
   Genes: SEEN176_RS39520 and SEEN176_RS39500

28. 4-methyl-3-oxo-hexanoyl-ACPNADP+ oxidoreductase, EC 1.1.1.100
   4-methyl-3-oxo-hexanoyl-ACP + proton + Nicotinamide adenine dinucleotide phosphate - reduced ⇌ 4-methyl-3-hydroxy-hexanoyl-ACP + Nicotinamide adenine dinucleotide phosphate  (cytosol)
   Genes: SEEN176_RS39510

29. 4-methyl-3-hydroxy-hexanoyl-ACP hydro-lyase, EC 4.2.1.59
   4-methyl-3-hydroxy-hexanoyl-ACP → 4-methyl-trans-hex-2-enoyl-ACP + Water  (cytosol)

30. 4-methyl-trans-hex-2-enoyl-ACPNAD+ oxidoreductase (A-specific), EC 1.3.1.9
   4-methyl-trans-hex-2-enoyl-ACP + proton + Nicotinamide adenine dinucleotide - reduced → 4-methyl-hexanoyl-ACP + Nicotinamide adenine dinucleotide  (cytosol)
   Genes: SEEN176_RS30650

31. 4-methyl-hexanoyl-ACPmalonyl-[acyl-carrier-protein] C-acyltransferase (decarboxylating), EC 2.3.1.41
   4-methyl-hexanoyl-ACP + proton + Malonyl-[acyl-carrier protein] → 6-methyl-3-oxo-octanoyl-ACP + acyl carrier protein + Carbon dioxide  (cytosol)
   Genes: SEEN176_RS39520 and SEEN176_RS39500

32. 6-methyl-3-oxo-octanoyl-ACPNADP+ oxidoreductase, EC 1.1.1.100
   6-methyl-3-oxo-octanoyl-ACP + proton + Nicotinamide adenine dinucleotide phosphate - reduced ⇌ 6-methyl-3-hydroxy-octanoyl-ACP + Nicotinamide adenine dinucleotide phosphate  (cytosol)
   Genes: SEEN176_RS39510

33. 6-methyl-3-hydroxy-octanoyl-ACP hydro-lyase, EC 4.2.1.59
   6-methyl-3-hydroxy-octanoyl-ACP → 6-methyl-trans-oct-2-enoyl-ACP + Water  (cytosol)

34. 6-methyl-trans-oct-2-enoyl-ACPNAD+ oxidoreductase (A-specific), EC 1.3.1.9
   6-methyl-trans-oct-2-enoyl-ACP + proton + Nicotinamide adenine dinucleotide - reduced → 6-methyl-octanoyl-ACP + Nicotinamide adenine dinucleotide  (cytosol)
   Genes: SEEN176_RS30650

35. 6-methyl-octanoyl-ACPmalonyl-[acyl-carrier-protein] C-acyltransferase (decarboxylating), EC 2.3.1.41
   6-methyl-octanoyl-ACP + proton + Malonyl-[acyl-carrier protein] → 8-methyl-3-oxo-decanoyl-ACP + acyl carrier protein + Carbon dioxide  (cytosol)
   Genes: SEEN176_RS39520 and SEEN176_RS39500

36. 8-methyl-3-oxo-decanoyl-ACPNADP+ oxidoreductase, EC 1.1.1.100
   8-methyl-3-oxo-decanoyl-ACP + proton + Nicotinamide adenine dinucleotide phosphate - reduced ⇌ 8-methyl-3-hydroxy-decanoyl-ACP + Nicotinamide adenine dinucleotide phosphate  (cytosol)
   Genes: SEEN176_RS39510

37. 8-methyl-3-hydroxy-decanoyl-ACP hydro-lyase, EC 4.2.1.59
   8-methyl-3-hydroxy-decanoyl-ACP → 8-methyl-trans-dec-2-enoyl-ACP + Water  (cytosol)

38. 8-methyl-trans-dec-2-enoyl-ACPNAD+ oxidoreductase (A-specific), EC 1.3.1.9
   8-methyl-trans-dec-2-enoyl-ACP + proton + Nicotinamide adenine dinucleotide - reduced → 8-methyl-decanoyl-ACP + Nicotinamide adenine dinucleotide  (cytosol)
   Genes: SEEN176_RS30650

39. 8-methyl-decanoyl-ACPmalonyl-[acyl-carrier-protein] C-acyltransferase (decarboxylating), EC 2.3.1.41
   8-methyl-decanoyl-ACP + proton + Malonyl-[acyl-carrier protein] → 10-methyl-3-oxo-dodecanoyl-ACP + acyl carrier protein + Carbon dioxide  (cytosol)
   Genes: SEEN176_RS39520 and SEEN176_RS39500

40. 10-methyl-3-oxo-dodecanoyl-ACPNADP+ oxidoreductase, EC 1.1.1.100
   10-methyl-3-oxo-dodecanoyl-ACP + proton + Nicotinamide adenine dinucleotide phosphate - reduced ⇌ 10-methyl-3-hydroxy-dodecanoyl-ACP + Nicotinamide adenine dinucleotide phosphate  (cytosol)
   Genes: SEEN176_RS39510

41. 10-methyl-3-hydroxy-dodecanoyl-ACP hydro-lyase, EC 4.2.1.59
   10-methyl-3-hydroxy-dodecanoyl-ACP → 10-methyl-trans-dodec-2-enoyl-ACP + Water  (cytosol)

42. 10-methyl-trans-dodec-2-enoyl-ACPNAD+ oxidoreductase (A-specific), EC 1.3.1.9
   10-methyl-trans-dodec-2-enoyl-ACP + proton + Nicotinamide adenine dinucleotide - reduced → 10-methyl-dodecanoyl-ACP + Nicotinamide adenine dinucleotide  (cytosol)
   Genes: SEEN176_RS30650

43. 10-methyl-dodecanoyl-ACPmalonyl-[acyl-carrier-protein] C-acyltransferase (decarboxylating), EC 2.3.1.41
   10-methyl-dodecanoyl-ACP + proton + Malonyl-[acyl-carrier protein] → 12-methyl-3-oxo-tetra-decanoyl-ACP + acyl carrier protein + Carbon dioxide  (cytosol)
   Genes: SEEN176_RS39500 and SEEN176_RS39520

44. 12-methyl-3-oxo-tetra-decanoyl-ACPNADP+ oxidoreductase, EC 1.1.1.100
   12-methyl-3-oxo-tetra-decanoyl-ACP + proton + Nicotinamide adenine dinucleotide phosphate - reduced ⇌ 12-methyl-3-hydroxy-tetra-decanoyl-ACP + Nicotinamide adenine dinucleotide phosphate  (cytosol)
   Genes: SEEN176_RS39510

45. 12-methyl-3-hydroxy-tetra-decanoyl-ACP hydro-lyase, EC 4.2.1.59
   12-methyl-3-hydroxy-tetra-decanoyl-ACP → 12-methyl-trans-tetra-dec-2-enoyl-ACP + Water  (cytosol)

46. 12-methyl-trans-tetra-dec-2-enoyl-ACPNAD+ oxidoreductase (A-specific), EC 1.3.1.9
   12-methyl-trans-tetra-dec-2-enoyl-ACP + proton + Nicotinamide adenine dinucleotide - reduced → 12-methyl-tetra-decanoyl-ACP + Nicotinamide adenine dinucleotide  (cytosol)
   Genes: SEEN176_RS30650

47. 12-methyl-tetra-decanoyl-ACPmalonyl-[acyl-carrier-protein] C-acyltransferase (decarboxylating), EC 2.3.1.41
   12-methyl-tetra-decanoyl-ACP + proton + Malonyl-[acyl-carrier protein] → 14-methyl-3-oxo-hexa-decanoyl-ACP + acyl carrier protein + Carbon dioxide  (cytosol)
   Genes: SEEN176_RS39500 and SEEN176_RS39520

48. 14-methyl-3-oxo-hexa-decanoyl-ACPNADP+ oxidoreductase, EC 1.1.1.100
   14-methyl-3-oxo-hexa-decanoyl-ACP + proton + Nicotinamide adenine dinucleotide phosphate - reduced ⇌ 14-methyl-3-hydroxy-hexa-decanoyl-ACP + Nicotinamide adenine dinucleotide phosphate  (cytosol)
   Genes: SEEN176_RS39510

49. 14-methyl-3-hydroxy-hexa-decanoyl-ACP hydro-lyase, EC 4.2.1.59
   14-methyl-3-hydroxy-hexa-decanoyl-ACP → 14-methyl-trans-hexa-dec-2-enoyl-ACP + Water  (cytosol)

50. 14-methyl-trans-hexa-dec-2-enoyl-ACPNAD+ oxidoreductase (A-specific), EC 1.3.1.9
   14-methyl-trans-hexa-dec-2-enoyl-ACP + proton + Nicotinamide adenine dinucleotide - reduced → 14-methyl-hexa-decanoyl-ACP + Nicotinamide adenine dinucleotide  (cytosol)
   Genes: SEEN176_RS30650

51. 10-methyl-trans-undec-2-enoyl-ACPNAD+ oxidoreductase (A-specific), EC 1.3.1.9
   10-methyl-trans-undec-2-enoyl-ACP + proton + Nicotinamide adenine dinucleotide - reduced → 10-methyl-undecanoyl-ACP + Nicotinamide adenine dinucleotide  (cytosol)
   Genes: SEEN176_RS30650

52. 10-methyl-undecanoyl-ACPmalonyl-[acyl-carrier-protein] C-acyltransferase (decarboxylating), EC 2.3.1.41
   10-methyl-undecanoyl-ACP + proton + Malonyl-[acyl-carrier protein] → 12-methyl-3-oxo-tridecanoyl-ACP + acyl carrier protein + Carbon dioxide  (cytosol)
   Genes: SEEN176_RS39520 and SEEN176_RS39500

53. 12-methyl-3-oxo-tridecanoyl-ACPNADP+ oxidoreductase, EC 1.1.1.100
   12-methyl-3-oxo-tridecanoyl-ACP + proton + Nicotinamide adenine dinucleotide phosphate - reduced ⇌ 12-methyl-3-hydroxy-tridecanoyl-ACP + Nicotinamide adenine dinucleotide phosphate  (cytosol)
   Genes: SEEN176_RS39510

54. 12-methyl-trans-tridec-2-enoyl-ACPNAD+ oxidoreductase (A-specific), EC 1.3.1.9
   12-methyl-trans-tridec-2-enoyl-ACP + proton + Nicotinamide adenine dinucleotide - reduced → 12-methyl-tridecanoyl-ACP + Nicotinamide adenine dinucleotide  (cytosol)
   Genes: SEEN176_RS30650

55. 12-methyl-tridecanoyl-ACPmalonyl-[acyl-carrier-protein] C-acyltransferase (decarboxylating), EC 2.3.1.41
   12-methyl-tridecanoyl-ACP + proton + Malonyl-[acyl-carrier protein] → 14-methyl-3-oxo-pentadecanoyl-ACP + acyl carrier protein + Carbon dioxide  (cytosol)
   Genes: SEEN176_RS39500 and SEEN176_RS39520

56. 14-methyl-3-oxo-pentadecanoyl-ACPNADP+ oxidoreductase, EC 1.1.1.100
   14-methyl-3-oxo-pentadecanoyl-ACP + proton + Nicotinamide adenine dinucleotide phosphate - reduced ⇌ 14-methyl-3-hydroxy-pentadecanoyl-ACP + Nicotinamide adenine dinucleotide phosphate  (cytosol)
   Genes: SEEN176_RS39510

57. 14-methyl-trans-pentadec-2-enoyl-ACPNAD+ oxidoreductase (A-specific), EC 1.3.1.9
   14-methyl-trans-pentadec-2-enoyl-ACP + proton + Nicotinamide adenine dinucleotide - reduced → 14-methyl-pentadecanoyl-ACP + Nicotinamide adenine dinucleotide  (cytosol)
   Genes: SEEN176_RS30650

58. 4-methyl-trans-pent-2-enoyl-ACPNAD+ oxidoreductase (A-specific), EC 1.3.1.9
   4-methyl-trans-pent-2-enoyl-ACP + proton + Nicotinamide adenine dinucleotide - reduced → 4-methyl-pentanoyl-ACP + Nicotinamide adenine dinucleotide  (cytosol)
   Genes: SEEN176_RS30650

59. 4-methyl-pentanoyl-ACPmalonyl-[acyl-carrier-protein] C-acyltransferase (decarboxylating), EC 2.3.1.41
   4-methyl-pentanoyl-ACP + proton + Malonyl-[acyl-carrier protein] → 6-methyl-3-oxo-heptanoyl-ACP + acyl carrier protein + Carbon dioxide  (cytosol)
   Genes: SEEN176_RS39500 and SEEN176_RS39520

60. 6-methyl-3-oxo-heptanoyl-ACPNADP+ oxidoreductase, EC 1.1.1.100
   6-methyl-3-oxo-heptanoyl-ACP + proton + Nicotinamide adenine dinucleotide phosphate - reduced ⇌ 6-methyl-3-hydroxy-heptanoyl-ACP + Nicotinamide adenine dinucleotide phosphate  (cytosol)
   Genes: SEEN176_RS39510

61. 6-methyl-trans-hept-2-enoyl-ACPNAD+ oxidoreductase (A-specific), EC 1.3.1.9
   6-methyl-trans-hept-2-enoyl-ACP + proton + Nicotinamide adenine dinucleotide - reduced → 6-methyl-heptanoyl-ACP + Nicotinamide adenine dinucleotide  (cytosol)
   Genes: SEEN176_RS30650

62. 6-methyl-heptanoyl-ACPmalonyl-[acyl-carrier-protein] C-acyltransferase (decarboxylating), EC 2.3.1.41
   6-methyl-heptanoyl-ACP + proton + Malonyl-[acyl-carrier protein] → 8-methyl-3-oxo-nonanoyl-ACP + acyl carrier protein + Carbon dioxide  (cytosol)
   Genes: SEEN176_RS39500 and SEEN176_RS39520

63. 8-methyl-3-oxo-nonanoyl-ACPNADP+ oxidoreductase, EC 1.1.1.100
   8-methyl-3-oxo-nonanoyl-ACP + proton + Nicotinamide adenine dinucleotide phosphate - reduced ⇌ 8-methyl-3-hydroxy-nonanoyl-ACP + Nicotinamide adenine dinucleotide phosphate  (cytosol)
   Genes: SEEN176_RS39510

64. 8-methyl-trans-non-2-enoyl-ACPNAD+ oxidoreductase (A-specific), EC 1.3.1.9
   8-methyl-trans-non-2-enoyl-ACP + proton + Nicotinamide adenine dinucleotide - reduced → 8-methyl-nonanoyl-ACP + Nicotinamide adenine dinucleotide  (cytosol)
   Genes: SEEN176_RS30650

65. 8-methyl-nonanoyl-ACPmalonyl-[acyl-carrier-protein] C-acyltransferase (decarboxylating), EC 2.3.1.41
   8-methyl-nonanoyl-ACP + proton + Malonyl-[acyl-carrier protein] → 10-methyl-3-oxo-undecanoyl-ACP + acyl carrier protein + Carbon dioxide  (cytosol)
   Genes: SEEN176_RS39500 and SEEN176_RS39520

66. 10-methyl-3-oxo-undecanoyl-ACPNADP+ oxidoreductase, EC 1.1.1.100
   10-methyl-3-oxo-undecanoyl-ACP + proton + Nicotinamide adenine dinucleotide phosphate - reduced ⇌ 10-methyl-3-hydroxy-undecanoyl-ACP + Nicotinamide adenine dinucleotide phosphate  (cytosol)
   Genes: SEEN176_RS39510

67. 3-hydroxyacyl-CoA dehydratase (3-hydroxyisobutyryl-CoA), EC 4.2.1.17
   2-Methylprop-2-enoyl-CoA + Water → (S)-3-Hydroxyisobutyryl-CoA  (cytosol)
   Genes: SEEN176_RS26165

68. 2-Methylprop-2-enoyl-CoA (2-Methylbut-2-enoyl-CoA), EC 4.2.1.17
   2-methylcrotonoyl-CoA(4-) + Water ⇌ (2S,3S)-3-hydroxy-2-methylbutanoyl-CoA(4-)  (cytosol)
   Genes: SEEN176_RS26165

69. 3-hydroxyacyl-CoA dehydrogenase (2-Methylacetoacetyl-CoA), EC 1.1.1.35
   (2S,3S)-3-hydroxy-2-methylbutanoyl-CoA(4-) + Nicotinamide adenine dinucleotide ⇌ 2-methylacetoacetyl-CoA(4-) + proton + Nicotinamide adenine dinucleotide - reduced  (cytosol)
   Genes: (SEEN176_RS26165 and unknown gene) or SEEN176_RS26165

70. Fatty-Acid- Coenzyme A Ligase (Tetradecanoate), EC 6.2.1.3
   ATP + Coenzyme A + tetradecanoate (n-C14:0) → AMP + Diphosphate + Tetradecanoyl-CoA (n-C14:0CoA)  (cytosol)
   Genes: SEEN176_RS31225 or WP_000758418.1

71. C160 Fatty Acid Activation, EC 6.2.1.3
   ATP + Coenzyme A + Hexadecanoate (n-C16:0) → AMP + Palmitoyl-CoA (n-C16:0CoA) + Diphosphate  (cytosol)
   Genes: WP_000758418.1 or SEEN176_RS31225

72. Fatty-Acid- Coenzyme A Ligase (Hexadecenoate)
   ATP + Coenzyme A + Hexadecenoate (n-C16:1) ⇌ AMP + Hexadecenoyl-CoA (n-C16:1CoA) + Diphosphate  (cytosol)
   Genes: SEEN176_RS31225 or WP_000758418.1

73. C180 Fatty Acid Activation, EC 6.2.1.3
   ATP + Coenzyme A + octadecanoate (n-C18:0) → AMP + Diphosphate + Stearoyl-CoA (n-C18:0CoA)  (cytosol)
   Genes: SEEN176_RS31225 or WP_000758418.1

74. C181 Fatty Acid Activation, EC 6.2.1.3
   ATP + Coenzyme A + octadecenoate (n-C18:1) → AMP + Octadecenoyl-CoA (n-C18:1CoA) + Diphosphate  (cytosol)
   Genes: WP_000758418.1 or SEEN176_RS31225

75. fatty-acid--CoA ligase (ANTEISO15), EC 6.2.1.3
   ATP + Coenzyme A + Fatty acid (Anteiso-C15:0) ⇌ fa4coa,Anteiso-C15:0 CoA Anteisopentadecanoyl-CoA + AMP + Diphosphate  (cytosol)
   Genes: SEEN176_RS31225 or WP_000758418.1

76. fatty-acid--CoA ligase (ANTEISO17), EC 6.2.1.3
   ATP + Coenzyme A + Fatty acid (Anteiso-C17:0) ⇌ fa12coa,Anteiso-C17:0 CoA Anteisoheptadecanoyl-CoA + AMP + Diphosphate  (cytosol)
   Genes: WP_000758418.1 or SEEN176_RS31225

77. fatty-acid--CoA ligase (ISO14), EC 6.2.1.3
   ATP + Coenzyme A + Fatty acid (Iso-C14:0) ⇌ AMP + fa1coa,Iso-C14:0 CoA Isotetradecanoyl-CoA + Diphosphate  (cytosol)
   Genes: WP_000758418.1 or SEEN176_RS31225

78. fatty-acid--CoA ligase (ISO15), EC 6.2.1.3
   ATP + Coenzyme A + Fatty acid (Iso-C15:0) ⇌ AMP + fa3coa,Iso-C15:0 CoA Isopentadecanoyl-CoA + Diphosphate  (cytosol)
   Genes: WP_000758418.1 or SEEN176_RS31225

79. fatty-acid--CoA ligase (ISO16), EC 6.2.1.3
   ATP + Coenzyme A + Fatty acid (iso-C16:0) ⇌ AMP + fa6coa,Iso-C16:0 CoA Isohexadecanoyl-CoA + Diphosphate  (cytosol)
   Genes: SEEN176_RS31225 or WP_000758418.1

80. fatty-acid--CoA ligase (ISO17), EC 6.2.1.3
   ATP + Coenzyme A + Fatty acid (Iso-C17:0) ⇌ AMP + fa11coa, Iso-C17:0 CoA Isoheptadecanoyl-CoA + Diphosphate  (cytosol)
   Genes: SEEN176_RS31225 or WP_000758418.1

81. 3-hydroxyacyl-CoA dehydrogenase (acetoacetyl-CoA), EC 1.1.1.35
   Acetoacetyl-CoA + proton + Nicotinamide adenine dinucleotide - reduced ⇌ (S)-3-hydroxybutanoyl-CoA(4-) + Nicotinamide adenine dinucleotide  (cytosol)
   Genes: (unknown gene and SEEN176_RS26165) or SEEN176_RS26165

82. 3-hydroxyacyl-CoA dehydratase (3-hydroxybutanoyl-CoA), EC 4.2.1.17
   (S)-3-hydroxybutanoyl-CoA(4-) ⇌ crotonoyl-CoA(4-) + Water  (cytosol)
   Genes: SEEN176_RS26165

83. 3-hydroxyacyl-CoA dehydrogenase (3-oxohexanoyl-CoA), EC 1.1.1.35
   3-Oxohexanoyl-CoA + proton + Nicotinamide adenine dinucleotide - reduced ⇌ (S)-3-Hydroxyhexanoyl-CoA + Nicotinamide adenine dinucleotide  (cytosol)
   Genes: (SEEN176_RS26165 and unknown gene) or SEEN176_RS26165

84. 3-hydroxyacyl-CoA dehydrogenase (3-oxooctanoyl-CoA), EC 1.1.1.35
   3-Oxooctanoyl-CoA + proton + Nicotinamide adenine dinucleotide - reduced ⇌ (S)-3-Hydroxyoctanoyl-CoA + Nicotinamide adenine dinucleotide  (cytosol)
   Genes: (unknown gene and SEEN176_RS26165) or SEEN176_RS26165

85. 3-hydroxyacyl-CoA dehydratase (3-hydroxyoctanoyl-CoA), EC 4.2.1.17
   (S)-3-Hydroxyoctanoyl-CoA ⇌ Water + trans-Oct-2-enoyl-CoA  (cytosol)
   Genes: SEEN176_RS26165

86. 3-hydroxyacyl-CoA dehydrogenase (3-oxodecanoyl-CoA), EC 1.1.1.35
   3-Oxodecanoyl-CoA + proton + Nicotinamide adenine dinucleotide - reduced ⇌ (S)-3-Hydroxydecanoyl-CoA + Nicotinamide adenine dinucleotide  (cytosol)
   Genes: (SEEN176_RS26165 and unknown gene) or SEEN176_RS26165

87. 3-hydroxyacyl-CoA dehydratase (3-hydroxydecanoyl-CoA), EC 4.2.1.17
   (S)-3-Hydroxydecanoyl-CoA ⇌ trans-Dec-2-enoyl-CoA + Water  (cytosol)
   Genes: SEEN176_RS26165

88. 3-hydroxyacyl-CoA dehydrogenase (3-oxododecanoyl-CoA), EC 1.1.1.35
   3-Oxododecanoyl-CoA + proton + Nicotinamide adenine dinucleotide - reduced ⇌ (S)-3-Hydroxydodecanoyl-CoA + Nicotinamide adenine dinucleotide  (cytosol)
   Genes: (unknown gene and SEEN176_RS26165) or SEEN176_RS26165

89. 3-hydroxyacyl-CoA dehydratase (3-hydroxydodecanoyl-CoA), EC 4.2.1.17
   (S)-3-Hydroxydodecanoyl-CoA ⇌ trans-Dodec-2-enoyl-CoA + Water  (cytosol)
   Genes: SEEN176_RS26165

90. 3-hydroxyacyl-CoA dehydrogenase (3-oxotetradecanoyl-CoA), EC 1.1.1.35
   3-Oxotetradecanoyl-CoA + proton + Nicotinamide adenine dinucleotide - reduced ⇌ (S)-3-Hydroxytetradecanoyl-CoA + Nicotinamide adenine dinucleotide  (cytosol)
   Genes: (SEEN176_RS26165 and unknown gene) or SEEN176_RS26165

91. 3-hydroxyacyl-CoA dehydratase (3-hydroxytetradecanoyl-CoA), EC 4.2.1.17
   (S)-3-Hydroxytetradecanoyl-CoA ⇌ Water + trans-Tetradec-2-enoyl-CoA  (cytosol)
   Genes: SEEN176_RS26165

92. 3-hydroxyacyl-CoA dehydrogenase (3-oxohexadecanoyl-CoA), EC 1.1.1.35
   3-oxopalmitoyl-CoA(4-) + proton + Nicotinamide adenine dinucleotide - reduced ⇌ (S)-3-Hydroxyhexadecanoyl-CoA + Nicotinamide adenine dinucleotide  (cytosol)
   Genes: (SEEN176_RS26165 and unknown gene) or SEEN176_RS26165

93. 3-hydroxyacyl-CoA dehydratase (3-hydroxyhexadecanoyl-CoA), EC 4.2.1.17
   (S)-3-Hydroxyhexadecanoyl-CoA ⇌ Water + trans-Hexadec-2-enoyl-CoA  (cytosol)
   Genes: SEEN176_RS26165

94. 3-hydroxyadipyl-CoA dehydrogenase (NADH), EC 1.1.1.35
   (3S)-3-Hydroxyadipyl-CoA + Nicotinamide adenine dinucleotide → proton + Nicotinamide adenine dinucleotide - reduced + 3-Oxoadipyl-CoA  (cytosol)
   Genes: (SEEN176_RS26165 and unknown gene) or SEEN176_RS26165

95. beta-ketoacyl-ACP synthase, EC 2.3.1.41
   Acetyl-ACP + proton + Malonyl-[acyl-carrier protein] → acyl carrier protein + Acetoacetyl-ACP + Carbon dioxide  (cytosol)
   Genes: (SEEN176_RS39520 and SEEN176_RS39500) or SEEN176_RS31955

96. 3-oxoacyl-[acyl-carrier-protein] reductase (n-C4:0), EC 1.1.1.100
   Acetoacetyl-ACP + proton + Nicotinamide adenine dinucleotide phosphate - reduced ⇌ (3R)-3-Hydroxyacyl-[acyl-carrier protein] + Nicotinamide adenine dinucleotide phosphate  (cytosol)
   Genes: SEEN176_RS39510

97. 3-hydroxyacyl-[acyl-carrier-protein] dehydratase (n-C4:0), EC 4.2.1.59
   (3R)-3-Hydroxyacyl-[acyl-carrier protein] → But-2-enoyl-[acyl-carrier protein] + Water  (cytosol)

98. enoyl-[acyl-carrier-protein] reductase (NADH) (n-C4:0), EC 1.3.1.9
   But-2-enoyl-[acyl-carrier protein] + proton + Nicotinamide adenine dinucleotide - reduced → Butyryl-ACP (n-C4:0ACP) + Nicotinamide adenine dinucleotide  (cytosol)
   Genes: SEEN176_RS30650

99. 3-oxoacyl-[acyl-carrier-protein] synthase (n-C6:0), EC 2.3.1.41
   Butyryl-ACP (n-C4:0ACP) + proton + Malonyl-[acyl-carrier protein] → 3-Oxohexanoyl-[acyl-carrier protein] + acyl carrier protein + Carbon dioxide  (cytosol)
   Genes: (SEEN176_RS39500 and SEEN176_RS39520) or SEEN176_RS31955

100. 3-oxoacyl-[acyl-carrier-protein] reductase (n-C6:0), EC 1.1.1.100
   3-Oxohexanoyl-[acyl-carrier protein] + proton + Nicotinamide adenine dinucleotide phosphate - reduced ⇌ (R)-3-Hydroxyhexanoyl-[acyl-carrier protein] + Nicotinamide adenine dinucleotide phosphate  (cytosol)
   Genes: SEEN176_RS39510

101. 3-hydroxyacyl-[acyl-carrier-protein] dehydratase (n-C6:0), EC 4.2.1.59
   (R)-3-Hydroxyhexanoyl-[acyl-carrier protein] → Water + trans-Hex-2-enoyl-[acyl-carrier protein]  (cytosol)

102. enoyl-[acyl-carrier-protein] reductase (NADH) (n-C6:0), EC 1.3.1.9
   proton + Nicotinamide adenine dinucleotide - reduced + trans-Hex-2-enoyl-[acyl-carrier protein] → Hexanoyl-ACP (n-C6:0ACP) + Nicotinamide adenine dinucleotide  (cytosol)
   Genes: SEEN176_RS30650

103. 3-oxoacyl-[acyl-carrier-protein] synthase (n-C8:0), EC 2.3.1.41
   proton + Hexanoyl-ACP (n-C6:0ACP) + Malonyl-[acyl-carrier protein] → 3-Oxooctanoyl-[acyl-carrier protein] + acyl carrier protein + Carbon dioxide  (cytosol)
   Genes: (SEEN176_RS39520 and SEEN176_RS39500) or SEEN176_RS31955

104. 3-oxoacyl-[acyl-carrier-protein] reductase (n-C8:0), EC 1.1.1.100
   3-Oxooctanoyl-[acyl-carrier protein] + proton + Nicotinamide adenine dinucleotide phosphate - reduced ⇌ (R)-3-Hydroxyoctanoyl-[acyl-carrier protein] + Nicotinamide adenine dinucleotide phosphate  (cytosol)
   Genes: SEEN176_RS39510

105. 3-hydroxyacyl-[acyl-carrier-protein] dehydratase (n-C8:0), EC 4.2.1.59
   (R)-3-Hydroxyoctanoyl-[acyl-carrier protein] → Water + trans-Oct-2-enoyl-[acyl-carrier protein]  (cytosol)

106. enoyl-[acyl-carrier-protein] reductase (NADH) (n-C8:0), EC 1.3.1.9
   proton + Nicotinamide adenine dinucleotide - reduced + trans-Oct-2-enoyl-[acyl-carrier protein] → Nicotinamide adenine dinucleotide + Octanoyl-ACP (n-C8:0ACP)  (cytosol)
   Genes: SEEN176_RS30650

107. 3-oxoacyl-[acyl-carrier-protein] synthase (n-C10:0), EC 2.3.1.41
   proton + Malonyl-[acyl-carrier protein] + Octanoyl-ACP (n-C8:0ACP) → 3-Oxodecanoyl-[acyl-carrier protein] + acyl carrier protein + Carbon dioxide  (cytosol)
   Genes: (SEEN176_RS39500 and SEEN176_RS39520) or SEEN176_RS31955

108. 3-oxoacyl-[acyl-carrier-protein] reductase (n-C10:0), EC 1.1.1.100
   3-Oxodecanoyl-[acyl-carrier protein] + proton + Nicotinamide adenine dinucleotide phosphate - reduced ⇌ (R)-3-Hydroxydecanoyl-[acyl-carrier protein] + Nicotinamide adenine dinucleotide phosphate  (cytosol)
   Genes: SEEN176_RS39510

109. 3-hydroxyacyl-[acyl-carrier-protein] dehydratase (n-C10:0), EC 4.2.1.59
   (R)-3-Hydroxydecanoyl-[acyl-carrier protein] → Water + trans-Dec-2-enoyl-[acyl-carrier protein]  (cytosol)

110. enoyl-[acyl-carrier-protein] reductase (NADH) (n-C10:0), EC 1.3.1.9
   proton + Nicotinamide adenine dinucleotide - reduced + trans-Dec-2-enoyl-[acyl-carrier protein] → Decanoyl-ACP (n-C10:0ACP) + Nicotinamide adenine dinucleotide  (cytosol)
   Genes: SEEN176_RS30650

111. 3-oxoacyl-[acyl-carrier-protein] synthase (n-C12:0), EC 2.3.1.41
   Decanoyl-ACP (n-C10:0ACP) + proton + Malonyl-[acyl-carrier protein] → 3-Oxododecanoyl-[acyl-carrier protein] + acyl carrier protein + Carbon dioxide  (cytosol)
   Genes: (SEEN176_RS39520 and SEEN176_RS39500) or SEEN176_RS31955

112. 3-oxoacyl-[acyl-carrier-protein] reductase (n-C12:0), EC 1.1.1.100
   3-Oxododecanoyl-[acyl-carrier protein] + proton + Nicotinamide adenine dinucleotide phosphate - reduced ⇌ (R)-3-Hydroxydodecanoyl-[acyl-carrier protein] + Nicotinamide adenine dinucleotide phosphate  (cytosol)
   Genes: SEEN176_RS39510

113. 3-hydroxyacyl-[acyl-carrier-protein] dehydratase (n-C12:0), EC 4.2.1.59
   (R)-3-Hydroxydodecanoyl-[acyl-carrier protein] → Water + trans-Dodec-2-enoyl-[acyl-carrier protein]  (cytosol)

114. enoyl-[acyl-carrier-protein] reductase (NADH) (n-C12:0), EC 1.3.1.9
   proton + Nicotinamide adenine dinucleotide - reduced + trans-Dodec-2-enoyl-[acyl-carrier protein] → Dodecanoyl-ACP (n-C12:0ACP) + Nicotinamide adenine dinucleotide  (cytosol)
   Genes: SEEN176_RS30650

115. 3-oxoacyl-[acyl-carrier-protein] synthase (n-C14:0), EC 2.3.1.41
   Dodecanoyl-ACP (n-C12:0ACP) + proton + Malonyl-[acyl-carrier protein] → 3-Oxotetradecanoyl-[acyl-carrier protein] + acyl carrier protein + Carbon dioxide  (cytosol)
   Genes: (SEEN176_RS39520 and SEEN176_RS39500) or SEEN176_RS31955

116. 3-oxoacyl-[acyl-carrier-protein] reductase (n-C14:0), EC 1.1.1.100
   3-Oxotetradecanoyl-[acyl-carrier protein] + proton + Nicotinamide adenine dinucleotide phosphate - reduced ⇌ (R)-3-Hydroxytetradecanoyl-[acyl-carrier protein] + Nicotinamide adenine dinucleotide phosphate  (cytosol)
   Genes: SEEN176_RS39510

117. 3-hydroxyacyl-[acyl-carrier-protein] dehydratase (n-C14:0), EC 4.2.1.59
   (R)-3-Hydroxytetradecanoyl-[acyl-carrier protein] → Water + trans-Tetradec-2-enoyl-[acyl-carrier protein]  (cytosol)

118. enoyl-[acyl-carrier-protein] reductase (NADH) (n-C14:0), EC 1.3.1.9
   proton + Nicotinamide adenine dinucleotide - reduced + trans-Tetradec-2-enoyl-[acyl-carrier protein] → Myristoyl-ACP (n-C14:0ACP) + Nicotinamide adenine dinucleotide  (cytosol)
   Genes: SEEN176_RS30650

119. 3-oxoacyl-[acyl-carrier-protein] synthase (n-C16:0), EC 2.3.1.41
   proton + Malonyl-[acyl-carrier protein] + Myristoyl-ACP (n-C14:0ACP) → 3-Oxohexadecanoyl-[acyl-carrier protein] + acyl carrier protein + Carbon dioxide  (cytosol)
   Genes: (SEEN176_RS39500 and SEEN176_RS39520) or SEEN176_RS31955

120. 3-oxoacyl-[acyl-carrier-protein] reductase (n-C16:0), EC 1.1.1.100
   3-Oxohexadecanoyl-[acyl-carrier protein] + proton + Nicotinamide adenine dinucleotide phosphate - reduced ⇌ R-3-hydroxypalmitoyl-[acyl-carrier protein] + Nicotinamide adenine dinucleotide phosphate  (cytosol)
   Genes: SEEN176_RS39510

121. 3-hydroxyacyl-[acyl-carrier-protein] dehydratase (n-C16:0), EC 4.2.1.59
   R-3-hydroxypalmitoyl-[acyl-carrier protein] → Water + trans-Hexadec-2-enoyl-[acyl-carrier protein]  (cytosol)

122. enoyl-[acyl-carrier-protein] reductase (NADH) (n-C16:0), EC 1.3.1.9
   proton + Nicotinamide adenine dinucleotide - reduced + trans-Hexadec-2-enoyl-[acyl-carrier protein] → Nicotinamide adenine dinucleotide + Palmitoyl-ACP (n-C16:0ACP)  (cytosol)
   Genes: SEEN176_RS30650

123. 3-oxoacyl-[acyl-carrier-protein] synthase (n-C18:0), EC 2.3.1.41
   proton + Malonyl-[acyl-carrier protein] + Palmitoyl-ACP (n-C16:0ACP) → 3-Oxooctadecanoyl-[acyl-carrier protein] + acyl carrier protein + Carbon dioxide  (cytosol)
   Genes: SEEN176_RS39500 and SEEN176_RS39520

124. 3-oxoacyl-[acyl-carrier-protein] reductase (n-C18:0), EC 1.1.1.100
   3-Oxooctadecanoyl-[acyl-carrier protein] + proton + Nicotinamide adenine dinucleotide phosphate - reduced ⇌ (R)-3-Hydroxyoctadecanoyl-[acyl-carrier protein] + Nicotinamide adenine dinucleotide phosphate  (cytosol)
   Genes: SEEN176_RS39510

125. 3-hydroxyacyl-[acyl-carrier-protein] dehydratase (n-C18:0), EC 4.2.1.59
   (R)-3-Hydroxyoctadecanoyl-[acyl-carrier protein] → Water + trans-octadec-2-enoyl-[acyl-carrier protein]  (cytosol)

126. enoyl-[acyl-carrier-protein] reductase (NADH) (n-C18:0), EC 1.3.1.9
   proton + Nicotinamide adenine dinucleotide - reduced + trans-octadec-2-enoyl-[acyl-carrier protein] → Nicotinamide adenine dinucleotide + Octadecanoyl-ACP (n-C18:0ACP)  (cytosol)
   Genes: SEEN176_RS30650

127. Palmitoyl Coenzyme A Hydrolase
   docosanoylcoa + Water ⇌ Coenzyme A + Behenic acid + proton  (cytosol)
   Genes: SEEN176_RS38040 or WP_000425488.1

128. Palmitoyl Coenzyme A Hydrolase, EC 3.1.2.2
   Water + tetracosanoyl-CoA (n-C24:0CoA) ⇌ Coenzyme A + proton + lignocerate  (cytosol)
   Genes: WP_000425488.1 or SEEN176_RS38040

129. RE3237
   Water + nervonyl coenzyme A ⇌ Coenzyme A + proton + nervonate  (cytosol)
   Genes: SEEN176_RS38040 or WP_000425488.1

130. RE3238
   11-cis-eicosenoyl-CoA + Water ⇌ Eicosenoic acid + Coenzyme A + proton  (cytosol)
   Genes: WP_000425488.1 or SEEN176_RS38040

131. RE3239
   cis-13-docosenoyl-CoA + Water ⇌ Coenzyme A + docosenoic acid (C22:1) + proton  (cytosol)
   Genes: SEEN176_RS38040 or WP_000425488.1

Subsystem: Fatty acid synthesis